Lysine degradation in Serratia liquefaciens
Subsystem of Serratia_liquefaciens_S38_bc38_testmultiplegenomes (TheMEMOLab/SalmonMicrobialGenomeAtlas_SMGA), a genome-scale metabolic model of Serratia liquefaciens. It holds 8 reactions and 10 genes.
The model file names no subsystems; reactions are grouped by the subsystem or pathway that their identifiers have in BiGG, VMH, KEGG or MetaCyc, so a group may be only a fragment of its pathway.

1. L lysine NADPH oxygen oxidoreductase 6 hydroxylating (R_rxn00311), EC 1.14.13.59
   O2 + NADPH + L-Lysine → H2O + NADP+ + N6-Hydroxy-L-lysine  (cytosol)
   Genes: (Serratia_liquefaciens_S38_bc38__testmultiplegenomes.RAST.CDS.3015 or Serratia_liquefaciens_S38_bc38__testmultiplegenomes.RAST.CDS.376 or Serratia_liquefaciens_S38_bc38__testmultiplegenomes.RAST.CDS.2169) or (Serratia_liquefaciens_S38_bc38__testmultiplegenomes.RAST.CDS.376 or Serratia_liquefaciens_S38_bc38__testmultiplegenomes.RAST.CDS.2169 or Serratia_liquefaciens_S38_bc38__testmultiplegenomes.RAST.CDS.3015)

2. Acetyl CoA N6 hydroxy L lysine 6 acetyltransferase (R_rxn02266), EC 2.3.1.102
   Acetyl-CoA + N6-Hydroxy-L-lysine → CoA + N6-Acetyl-N6-hydroxylysine  (cytosol)
   Genes: Serratia_liquefaciens_S38_bc38__testmultiplegenomes.RAST.CDS.2167 or Serratia_liquefaciens_S38_bc38__testmultiplegenomes.RAST.CDS.2167

3. citrate N6 acetyl N6 hydroxy L lysine ligase AMP forming (R_rxn39999), EC 6.3.2.38
   ATP + Citrate + N6-Acetyl-N6-hydroxylysine ⇌ 2 H+ + Diphosphate + AMP + 2-[2-({(1S)-5-[acetyl(hydroxy)amino]-1-carboxylatopentyl}amino)-2-oxoethyl]-2-hydroxysuccinate  (cytosol)
   Genes: Serratia_liquefaciens_S38_bc38__testmultiplegenomes.RAST.CDS.2166

4. N2 citryl N6 acetyl N6 hydroxy L lysine N6 acetyl N6 hydroxy L lysine ligase AMP forming (R_rxn40000), EC 6.3.2.39
   ATP + N6-Acetyl-N6-hydroxylysine + 2-[2-({(1S)-5-[acetyl(hydroxy)amino]-1-carboxylatopentyl}amino)-2-oxoethyl]-2-hydroxysuccinate ⇌ 2 H+ + Diphosphate + AMP + Aerobactin  (cytosol)
   Genes: Serratia_liquefaciens_S38_bc38__testmultiplegenomes.RAST.CDS.2168

5. L Lysine 2 3 aminomutase (R_rxn00321), EC 5.4.3.2
   L-Lysine ⇌ (3S)-3,6-Diaminohexanoate  (cytosol)
   Genes: Serratia_liquefaciens_S38_bc38__testmultiplegenomes.RAST.CDS.2697

6. L lysine carboxy lyase cadaverine forming (R_rxn00322), EC 4.1.1.18
   H+ + L-Lysine → CO2 + 1,5-Diaminopentane  (cytosol)
   Genes: Serratia_liquefaciens_S38_bc38__testmultiplegenomes.RAST.CDS.4085 or Serratia_liquefaciens_S38_bc38__testmultiplegenomes.RAST.CDS.4091

7. Butanoyl CoA acceptor 2 3 oxidoreductase (R_rxn00868), EC 1.3.1.44, 1.3.8.1
   H+ + NADH + Crotonoyl-CoA → NAD+ + Butanoyl-CoA  (cytosol)
   Genes: Serratia_liquefaciens_S38_bc38__testmultiplegenomes.RAST.CDS.951

8. R04175 (R_rxn02916)
   6-Amino-2-oxohexanoate → H2O + H+ + Delta1-Piperideine-2-carboxylate  (cytosol)
   Genes: unknown gene

Genes: Serratia_liquefaciens_S38_bc38__testmultiplegenomes.RAST.CDS.3015, Serratia_liquefaciens_S38_bc38__testmultiplegenomes.RAST.CDS.376, Serratia_liquefaciens_S38_bc38__testmultiplegenomes.RAST.CDS.2169, Serratia_liquefaciens_S38_bc38__testmultiplegenomes.RAST.CDS.2697, Serratia_liquefaciens_S38_bc38__testmultiplegenomes.RAST.CDS.4085, Serratia_liquefaciens_S38_bc38__testmultiplegenomes.RAST.CDS.4091, Serratia_liquefaciens_S38_bc38__testmultiplegenomes.RAST.CDS.951, Serratia_liquefaciens_S38_bc38__testmultiplegenomes.RAST.CDS.2167, Serratia_liquefaciens_S38_bc38__testmultiplegenomes.RAST.CDS.2166, Serratia_liquefaciens_S38_bc38__testmultiplegenomes.RAST.CDS.2168